Primary bile acid biosynthesis in an organism or community that the file does not name
Subsystem of Automatically generated from KEGG database (sysbiomics/Limosilactobacillus_reuteri_KUB_AC5-GSMM), a genome-scale metabolic model of an organism or community that the file does not name. It holds 4 reactions and 1 gene.

reaction | equation | compartment | EC | gene rule | PMID
R02797: Taurocholate amidohydrolase | H2O + Taurocholate ⇌ Taurine + Cholic acid | system | 3.5.1.24 | LAR_0701 | -
R05835: Glycocholate amidohydrolase | H2O + Glycocholate ⇌ Glycine + Cholic acid | system | 3.5.1.24 | LAR_0701 | -
R03975: Glycochenodeoxycholate amidohydrolase | H2O + Glycochenodeoxycholate → Glycine + Chenodeoxycholate | system | 3.5.1.24 | LAR_0701 | -
R03977: chenodeoxycholoyltaurine amidohydrolase | H2O + Taurochenodeoxycholate → Taurine + Chenodeoxycholate | system | 3.5.1.24, 3.5.1.74 | LAR_0701 | -